E. coli iJR904 (bioasp/meneco-pp): Lipopolysaccharide Biosynthesis / Recycling
Organism: an organism or community that the file does not name
33 reactions.
The model file names no subsystems; reactions are grouped by the subsystem or pathway that their identifiers have in BiGG, VMH, KEGG or MetaCyc, so a group may be only a fragment of its pathway.

reaction | equation | compartment | EC | gene rule | PMID
ECA4OALpp: Enterobacterial common antigen (x4) O-antigen ligase (periplasm) | Core oligosaccharide lipid A + (enterobacterial common antigen)x4 undecaprenyl-diphosphate => (enterobacterial common antigen)x4 core oligosaccharide lipid A + Undecaprenyl diphosphate + H+ | periplasm | - | - | -
ECA4COLIPAtex: Enterobacterial common antigen (x4) core oligosaccharide lipid A transport (periplasm to extracellular) | (enterobacterial common antigen)x4 core oligosaccharide lipid A [periplasm] => (enterobacterial common antigen)x4 core oligosaccharide lipid A [extraorganism] | several | - | - | -
ECAP2pp: Enterobacterial common antigen polymerase (periplasm) | (enterobacterial common antigen)x2 undecaprenyl-diphosphate + Undecaprenyl-diphospho N-acetylglucosamine-N-acetylmannosaminuronate-N-acetamido-4,6-dideoxy-D-galactose => (enterobacterial common antigen)x3 undecaprenyl-diphosphate + Undecaprenyl diphosphate + H+ | periplasm | - | - | -
EDTXS1: Endotoxin Synthesis (lauroyl transferase) | Dodecanoyl-ACP (n-C12:0ACP) + KDO(2)-lipid IV(A) => ACP + KDO(2)-lipid IV(A) with laurate | cytosol | 2.3.1.241 | - | -
GLCTR1: Glucosyltransferase I (LPS core synthesis) | Inner core oligosaccharide lipid A (E coli) + UDPglucose => H+ + UDP C9H11N2O12P2 + Glucosyl-inner core oligosaccharide lipid A | cytosol | - | - | -
GALT1: Galactosyltransferase I (LPS core synthesis) | Glucosyl-inner core oligosaccharide lipid A + UDPglucose => H+ + Galactosyl-glucosyl-inner core oligosaccharide lipid A + UDP C9H11N2O12P2 | cytosol | - | - | -
GLCTR2: Glucosyltransferase II (LPS core synthesis) | Galactosyl-glucosyl-inner core oligosaccharide lipid A + UDPglucose => H+ + Glucosyl-galactosyl-glucosyl-inner core oligosaccharide lipid A + UDP C9H11N2O12P2 | cytosol | - | - | -
GLCTR3: Glucosyltransferase III (LPS core synthesis) | Glucosyl-galactosyl-glucosyl-inner core oligosaccharide lipid A + UDPglucose => H+ + Glucosyl-glucosyl-galactosyl-glucosyl-inner core oligosaccharide lipid A + UDP C9H11N2O12P2 | cytosol | - | - | -
HEPT4: Heptosyltransferase IV (LPS core synthesis) | adphep-LD + Glucosyl-glucosyl-galactosyl-glucosyl-inner core oligosaccharide lipid A => ADP C10H12N5O10P2 + H+ + Core oligosaccharide lipid A | cytosol | 2.4.1.56 | - | -
GMHEPAT: D-glycero-D-manno-hepose 1-phosphate adenyltransferase | ATP C10H12N5O13P3 + D-Glycero-D-manno-heptose 1-phosphate + H+ => Diphosphate + adphep-DD | cytosol | 2.7.7.70 | - | -
HEPK2: LPS heptose kinase II (LPS core synthesis) | ATP C10H12N5O13P3 + Heptosyl-phospho-heptosyl-heptosyl-kdo2-lipidA => ADP C10H12N5O10P2 + Phospho-heptosyl-phospho-heptosyl-heptosyl-kdo2-lipidA + H+ | cytosol | - | - | -
MOAT3C: 3-deoxy-D-manno-octulosonic acid transferase III (LPS core biosynthesis) | CMP-3-deoxy-D-manno-octulosonate + Phospho-heptosyl-phospho-heptosyl-heptosyl-kdo2-lipidA => H+ + Kdo-phospho-heptosyl-phospho-heptosyl-heptosyl-kdo2-lipidA + CMP C9H12N3O8P | cytosol | - | - | -
HEPT1: Heptosyltransferase I (LPS core synthesis) | adphep-LD + KDO(2)-lipid (A) => ADP C10H12N5O10P2 + H+ + Heptosyl-kdo2-lipidA | cytosol | 2.4 | - | -
HEPT2: Heptosyltransferase II (LPS core synthesis) | adphep-LD + Heptosyl-kdo2-lipidA => ADP C10H12N5O10P2 + H+ + Heptosyl-heptosyl-kdo2-lipidA | cytosol | 2 | - | -
HEPK1: LPS heptose kinase I (LPS core synthesis) | ATP C10H12N5O13P3 + Heptosyl-heptosyl-kdo2-lipidA => ADP C10H12N5O10P2 + H+ + Phospho-heptosyl-heptosyl-kdo2-lipidA | cytosol | - | - | -
KDOCT2: 3-deoxy-manno-octulosonate cytidylyltransferase | CTP C9H12N3O14P3 + 3-Deoxy-D-manno-2-octulosonate => CMP-3-deoxy-D-manno-octulosonate + Diphosphate | cytosol | 2.7.7.38 | - | -
LIPACabcpp: Lipid (cold) A transport via ABC system (periplasm) | ATP C10H12N5O13P3 [cytosol] + H2O [cytosol] + Cold adapted KDO(2)-lipid (A) [cytosol] => ADP C10H12N5O10P2 [cytosol] + H+ [cytosol] + Cold adapted KDO(2)-lipid (A) [periplasm] + Phosphate [cytosol] | several | - | - | -
LIPAabcpp: Lipid A transport via ABC system (periplasm) | ATP C10H12N5O13P3 [cytosol] + H2O [cytosol] + KDO(2)-lipid (A) [cytosol] => ADP C10H12N5O10P2 [cytosol] + KDO(2)-lipid (A) [periplasm] + H+ [cytosol] + Phosphate [cytosol] | several | - | - | -
LIPAtex: Lipid A transport via vector (periplasm to extracellular) | KDO(2)-lipid (A) [periplasm] => KDO(2)-lipid (A) [extraorganism] | several | - | - | -
PETNT161pp: Phosphoethanolamine transferase (c-C16:1) | KDO(2)-lipid (A) + Phosphatidylethanolamine (dihexadec-9enoyl, n-C16:1) => 1,2-Diacyl-sn-glycerol (dihexadec-9-enoyl, n-C16:1) + Phosphoethanolamine KDO(2)-lipid (A) | periplasm | - | - | -
ENLIPAtex: Phosphoethanolamine lipid A transport via vector (periplasm to extracellular) | Phosphoethanolamine KDO(2)-lipid (A) [periplasm] => Phosphoethanolamine KDO(2)-lipid (A) [extraorganism] | several | - | - | -
PETNT181pp: Phosphoethanolamine transferase (c-C16:1) | KDO(2)-lipid (A) + Phosphatidylethanolamine (dioctadec-11-enoyl, n-C18:1) => Phosphoethanolamine KDO(2)-lipid (A) + 1,2-Diacyl-sn-glycerol (dioctadec-11-enoyl, n-C18:1) | periplasm | - | - | -
O16A4Lpp: O16 anitgen (x4) ligase (periplasm) | Core oligosaccharide lipid A + (O16 antigen)x4 undecaprenyl diphosphate => Undecaprenyl diphosphate + (O16 antigen)x4 core oligosaccharide lipid A + H+ | periplasm | - | - | -
O16AP1pp: O16 antigen polymerase (periplasm) | 2 O16 antigen undecaprenyl diphosphate => (O16 antigen)x2 undecaprenyl diphosphate + Undecaprenyl diphosphate + H+ | periplasm | - | - | -
O16AP2pp: O16 antigen polymerase (periplasm) | (O16 antigen)x2 undecaprenyl diphosphate + O16 antigen undecaprenyl diphosphate => (O16 antigen)x3 undecaprenyl diphosphate + Undecaprenyl diphosphate + H+ | periplasm | - | - | -
O16GLCT1: Glucosyltransferase I (LPS O16 antigen biosynthesis) | O-acetyl-rhamanosyl-N-acetylglucosamyl-undecaprenyl diphosphate + UDPglucose => H+ + Glucosyl-O-acetyl-rhamanosyl-N-acetylglucosamyl-undecaprenyl diphosphate + UDP C9H11N2O12P2 | cytosol | - | - | -
O16GALFT: Galactofuranosyltransferase (LPS O16 antigen biosynthesis) | Glucosyl-O-acetyl-rhamanosyl-N-acetylglucosamyl-undecaprenyl diphosphate + UDP-D-galacto-1,4-furanose => H+ + Galactofuranosyl-glucosyl-O-acetyl-rhamanosyl-N-acetylglucosamyl-undecaprenyl diphosphate + UDP C9H11N2O12P2 | cytosol | - | - | -
O16GLCT2: Glucosyltransferase II (LPS O16 antigen biosynthesis) | Galactofuranosyl-glucosyl-O-acetyl-rhamanosyl-N-acetylglucosamyl-undecaprenyl diphosphate + UDPglucose => H+ + O16 antigen undecaprenyl diphosphate + UDP C9H11N2O12P2 | cytosol | - | - | -
U23GAAT: UDP-3-O-(3-hydroxymyristoyl)glucosamine acyltransferase | (R)-3-Hydroxytetradecanoyl-[acyl-carrier protein] + UDP-3-O-(3-hydroxytetradecanoyl)-D-glucosamine => H+ + UDP-2,3-bis(3-hydroxytetradecanoyl)glucosamine + ACP | cytosol | 2.3.1.191 | - | -
LPADSS: Lipid A disaccaride synthase | 2,3-Bis(3-hydroxytetradecanoyl)-beta-D-glucosaminyl 1-phosphate + UDP-2,3-bis(3-hydroxytetradecanoyl)glucosamine => H+ + Lipid A Disaccharide + UDP C9H11N2O12P2 | cytosol | 2.4.1.182 | - | -
TDSK: Tetraacyldisaccharide 4'kinase | ATP C10H12N5O13P3 + Lipid A Disaccharide => ADP C10H12N5O10P2 + 2,3,2'3'-Tetrakis(beta-hydroxymyristoyl)-D-glucosaminyl-1,6-beta-D-glucosamine 1,4'-bisphosphate + H+ | cytosol | 2.7.1.130 | - | -
UDCPPtppi: Undecaprenyl phosphate transport (cytoplasm to periplasm) | Undecaprenyl phosphate [periplasm] => Undecaprenyl phosphate [cytosol] | several | - | - | -
UPLA4FNT: Undecaprenyl phosphate-L-Ara4FN transferase | Undecaprenyl phosphate + Uridine 5''-diphospho-{beta}-4-deoxy-4-formamido-L-arabinose => Undecaprenyl phosphate-4-amino-4-formyl-L-arabinose + UDP C9H11N2O12P2 | cytosol | - | - | -